Cardiolipin Biosynthesis CL(14:1(9Z)/14:1(9Z)/14:1(11Z)/20:1(11Z)) (SMP0009670, PW010528)

Organism: Saccharomyces cerevisiae
Category: Metabolite Pathway / Metabolic

Summary
The biosynthesis of cardiolipin (CL) begins in the endoplasmic reticulum. Glycerone phosphate interacts with an NADPH resulting in the release of NADP and glycerol 3-phosphate. Glycerol 3-phosphate reacts with glycerol-3-phosphate O-acyltransferase resulting in the release of 1-acyl-sn-glycerol 3-phosphate (lysophosphatidic acid or LysoPA). The resulting compound reacts with an acyl-CoA via lysophosphatidate acyltransferase, resulting in the release of a phosphatidic acid (PA or 1,2-diacyl-sn-glycerol 3-phosphate). Phosphatidic acid is transported to the mitochondrial outer membrane. Once in, it gets transported into the mitochondrial inner membrane. The phosphatidic acid reacts with cytidine triphosphate through a phosphatidate cytidyltransferase resulting in the release of a CDP-diacylglycerol (CDP-DG). The resulting compound reacts with a glycerol 3-phosphate through a CDP-diacylglycerol-glycerol-3-phosphate 3-phosphatidyltransferase resulting in the release of cytidine monophosphate and phosphatidylglycerophosphate (PGP). PGP reacts with phosphatidylglycerophosphatase GEP4 resulting in the release of phosphatidylglycerol (PG). PG reacts with a CDP-DG through a cardiolipin synthase resulting in the release of CL and cytidine monophosphate. Cardiolipin remodelling begins with the removal of an acyl chain to form 1-monolysocardiolipin (1-MLCL) via the lipase Cld1p. This is followed by the enzyme Taz1p transferring an acyl chain from a phospholipid (e.g. phosphatidylcholine) to reform cardiolipin.

Proteins
Glycerol-3-phosphate O-acyltransferase 2 (GPT2, P36148); Glycerol-3-phosphate O-acyltransferase 1 (SCT1, P32784); acyl-CoA:lyso-phospholipid acyltransferase (ALE1, Q08548); Probable 1-acyl-sn-glycerol-3-phosphate acyltransferase (SLC1, P33333); Lipase 4 (TGL4, P36165); Lysophosphatidic acid:oleoyl-CoA acyltransferase 1 (LOA1, Q06508); Lipase 5 (TGL5, Q12043); CDP-diacylglycerol--glycerol-3-phosphate 3-phosphatidyltransferase (PGS1, P25578); Phosphatidate cytidylyltransferase, mitochondrial (TAM41, P53230); Phosphatidylglycerophosphatase GEP4, mitochondrial (GEP4, P38812); Protein UPS1, mitochondrial (UPS1, Q05776); Mitochondrial distribution and morphology protein 34 (MDM34, P53083); Phosphatidate cytidylyltransferase (CDS1, P38221); Mitochondrial distribution and morphology protein 35 (MDM35, O60200); Maintenance of mitochondrial morphology protein 1 (MMM1, P41800); Mitochondrial distribution and morphology protein 10 (MDM10, P18409); Mitochondrial distribution and morphology protein 12 (MDM12, Q92328); Cardiolipin synthase (CMP-forming) (CRD1, Q07560); lipase Cldp1 (CENPK1137D_3078, N1P9W4); transacylase Taz1p (CENPK1137D_1833, N1NWI7)

Metabolites
(2E)-Hexadecenoyl-CoA; 1-MLCL(0:0/16:0/16:0/16:0); 1-palmitoylglycerol 3-phosphate; 2-MLCL(16:0/16:0/16:0/0:0); CDP-DG(14:1(11Z)/20:1(11Z)); CDP-DG(14:1(9Z)/14:1(9Z)); CL(14:1(9Z)/14:1(9Z)/14:1(11Z)/20:1(11Z)); Coenzyme A; Cytidine monophosphate; Cytidine triphosphate; Glycerol 3-phosphate; Glycerone phosphate; Hydrogen Ion; NADP; NADPH; PA(14:1(9Z)/14:1(9Z)); PG(16:0/16:0); PGP(16:0/16:0); Palmityl-CoA; Phosphate; Pyrophosphate; Water

Reactions
1. Hydrogen Ion + Glycerone phosphate + NADPH => NADP + Glycerol 3-phosphate
2. (2E)-Hexadecenoyl-CoA + Glycerol 3-phosphate => Coenzyme A + 1-palmitoylglycerol 3-phosphate; catalysed by Glycerol-3-phosphate O-acyltransferase (GPT2, SCT1)
3. Palmityl-CoA + 1-palmitoylglycerol 3-phosphate => Coenzyme A + PA(14:1(9Z)/14:1(9Z)); catalysed by oleoyl-CoA: lysophosphatidate acyltransferase (LOA1, ALE1, TGL4, SLC1, TGL5)
4. Transport: PA(14:1(9Z)/14:1(9Z)) [Mitochondrial Outer Membrane] => PA(14:1(9Z)/14:1(9Z)) [Inner Membrane]; transporter: Ups1/Mdm35p heterodimer (UPS1, MDM35)
5. Transport: PA(14:1(9Z)/14:1(9Z)) [Endoplasmic Reticulum] => PA(14:1(9Z)/14:1(9Z)) [Mitochondrial Outer Membrane]; transporter: ERMES COMPLEX (MMM1, MDM12, MDM10, MDM34)
6. Cytidine triphosphate + Hydrogen Ion + PA(14:1(9Z)/14:1(9Z)) => CDP-DG(14:1(9Z)/14:1(9Z)) + Pyrophosphate; catalysed by Phosphatidate cytidylyltransferase (CDS1, TAM41); EC 2.7.7.41
7. CDP-DG(14:1(9Z)/14:1(9Z)) + Glycerol 3-phosphate => Cytidine monophosphate + PGP(16:0/16:0) + Hydrogen Ion; catalysed by CDP-diacylglycerol--glycerol-3-phosphate 3-phosphatidyltransferase (PGS1); EC 2.7.8.5
8. Water + PGP(16:0/16:0) => PG(16:0/16:0) + Phosphate; catalysed by Phosphatidylglycerophosphatase GEP4, mitochondrial (GEP4); EC 3.1.3.27
9. PG(16:0/16:0) + CDP-DG(14:1(11Z)/20:1(11Z)) => Cytidine monophosphate + CL(14:1(9Z)/14:1(9Z)/14:1(11Z)/20:1(11Z)) + Hydrogen Ion; catalysed by Cardiolipin synthase (CMP-forming) (CRD1); EC 2.7.8.41
10. CL(14:1(9Z)/14:1(9Z)/14:1(11Z)/20:1(11Z)) => CL(14:1(9Z)/14:1(9Z)/14:1(11Z)/20:1(11Z)) (the change is not specified)
11. CL(14:1(9Z)/14:1(9Z)/14:1(11Z)/20:1(11Z)) => 1-MLCL(0:0/16:0/16:0/16:0); catalysed by lipase Cldp1 (CENPK1137D_3078)
12. 1-MLCL(0:0/16:0/16:0/16:0) => 2-MLCL(16:0/16:0/16:0/0:0)
13. 2-MLCL(16:0/16:0/16:0/0:0) => 2-MLCL(16:0/16:0/16:0/0:0) (the change is not specified)
14. 2-MLCL(16:0/16:0/16:0/0:0) => CL(14:1(9Z)/14:1(9Z)/14:1(11Z)/20:1(11Z)); catalysed by transacylase Taz1p (CENPK1137D_1833)

References
PMID 8196651, PMID 7961476, PMID 15210723, PMID 7476212, PMID 8789261, PMID 9169874, PMID 11544256, PMID 8196765, PMID 24374639, PMID 7608137, PMID 1332308, PMID 8972579, PMID 8203164